Pentose phosphate pathway in an organism or community that the file does not name
Subsystem of JX_bin_39_pep (JianfengLiu1/Biohydrogen_GEMs_iMeta), a genome-scale metabolic model of an organism or community that the file does not name. It holds 11 reactions and 6 genes.
The model file names no subsystems; reactions are grouped by the subsystem or pathway that their identifiers have in BiGG, VMH, KEGG or MetaCyc, so a group may be only a fragment of its pathway.

1. 6-phosphogluconate dehydratase (EDD), EC 4.2.1.12
   6-Phospho-D-gluconate -> 2-Dehydro-3-deoxy-D-gluconate 6-phosphate + H2O  (cytosol)
   Genes: JX_bin_39_GM000571

2. 2-dehydro-3-deoxy-phosphogluconate aldolase (EDA), EC 4.1.2.14, 4.1.2.55
   2-Dehydro-3-deoxy-D-gluconate 6-phosphate -> Glyceraldehyde 3-phosphate + Pyruvate  (cytosol)

3. Transketolase (TKT1), EC 2.2.1.1
   Alpha-D-Ribose 5-phosphate + D-Xylulose 5-phosphate <-> Glyceraldehyde 3-phosphate + Sedoheptulose 7-phosphate  (cytosol)
   Genes: JX_bin_39_GM000363 or JX_bin_39_GM000364

4. Transketolase (TKT2), EC 2.2.1.1
   D-Erythrose 4-phosphate + D-Xylulose 5-phosphate <-> D-Fructose 6-phosphate + Glyceraldehyde 3-phosphate  (cytosol)
   Genes: JX_bin_39_GM000363 or JX_bin_39_GM000364

5. Phosphofructokinase (s7p) (PFK_3), EC 2.7.1.11
   ATP + Sedoheptulose 7-phosphate -> ADP + H+ + Sedoheptulose 1,7-bisphosphate  (cytosol)
   Genes: JX_bin_39_GM000346

6. Sedoheptulose 1,7-bisphosphate D-glyceraldehyde-3-phosphate-lyase (FBA3), EC 4.1.2.13
   Sedoheptulose 1,7-bisphosphate <-> Dihydroxyacetone phosphate + D-Erythrose 4-phosphate  (cytosol)

7. Sedoheptulose-bisphosphatase (SBP), EC 3.1.3.11, 3.1.3.37
   Sedoheptulose 1,7-bisphosphate + H2O -> Phosphate + Sedoheptulose 7-phosphate  (cytosol)

8. Glucose 6 phosphate isomerase (G6PI), EC 5.1.3.15, 5.3.1.9
   D-Glucose 6-phosphate <-> Beta D glucose 6 phosphate  (cytosol)

9. Ribose-5-phosphate isomerase (RPI), EC 5.3.1.6
   Alpha-D-Ribose 5-phosphate <-> D-Ribulose 5-phosphate  (cytosol)
   Genes: JX_bin_39_GM000231

10. Ribulose 5-phosphate 3-epimerase (RPE), EC 5.1.3.1
   D-Ribulose 5-phosphate <-> D-Xylulose 5-phosphate  (cytosol)
   Genes: JX_bin_39_GM000218

11. Phosphogluconate dehydrogenase (GND), EC 1.1.1.351, 1.1.1.44
   6-Phospho-D-gluconate + NADP+ -> CO2 + NADPH + D-Ribulose 5-phosphate  (cytosol)

Genes: JX_bin_39_GM000571, JX_bin_39_GM000346, JX_bin_39_GM000218, JX_bin_39_GM000231, JX_bin_39_GM000363, JX_bin_39_GM000364